AGORA2 Helicobacter pylori 98 10: Reactions with no subsystem
Organism: Helicobacter pylori 98 10
1 reaction.

1. bio1
   0.0030965 10-Formyltetrahydrofolate + 0.0030965 2-Demethylmenaquinone 8 + 0.0030965 5-Methyltetrahydrofolate + 0.0030965 acyl carrier protein + 0.025011 Peptidoglycan polymer (n subunits) + 0.0030965 Adenosylcobalamin + 0.42793 L-alanine + 0.0030965 S-Adenosyl-L-methionine + 0.2467 L-arginine + 0.20083 L-asparagine + 0.20083 L-aspartate + 40.1102 ATP + 0.0030965 calcium(2+) + 0.0030965 Chloride + 0.010648 cardiolipin (tetraoctadecanoyl, n-C18:0) + 0.010648 cardiolipin (14-methyl-hexadecanoyl, anteiso-C17) + 0.010648 cardiolipin (15-methyl-hexadecanoyl, iso-C17) + 0.0030965 Coenzyme A + 0.0030965 Co2+ + 0.025011 core oligosaccharide lipid A + 0.084104 CTP + 0.0030965 Cu2+ + 0.076147 L-cysteine + 0.019612 dATP + 0.012434 dCTP + 0.012434 dGTP + DNA replication + 0.02504 dTDP-L-rhamnose + 0.019612 dTTP + 0.0030965 Flavin adenine dinucleotide oxidized + 0.0030965 Fe2+ + 0.0030965 Fe3+ + 0.21909 L-glutamine + 0.21909 L-glutamate + 0.50987 Glycine + 0.0030965 Reduced glutathione + 0.13541 GTP + 35.5403 Water + 0.079264 L-histidine + 0.2418 L-isoleucine + 0.0030965 potassium + 0.02504 KDO(2)-lipid IV(A) with laurate + 0.37539 L-leucine + 0.28544 L-lysine + 0.1278 L-methionine + 0.0030965 magnesium + 0.0030965 Mn2+ + 0.0030965 Menaquinone 8 + 0.0030965 Nicotinamide adenine dinucleotide + 0.0030965 Nicotinamide adenine dinucleotide phosphate + 0.010648 phosphatidylethanolamine (dioctadecanoyl, n-C18:0) + 0.010648 Phosphatidylethanolamine (14-methyl-hexadecanoyl, anteiso-C17) + 0.010648 Phosphatidylethanolamine (15-methyl-hexadecanoyl, iso-C17) + 0.010648 Phosphatidylglycerol (dioctadecanoyl, n-C18:0) + 0.010648 Phosphatidylglycerol (14-methyl-hexadecanoyl, anteiso-C17) + 0.010648 Phosphatidylglycerol (15-methyl-hexadecanoyl, iso-C17) + 0.15452 L-phenylalanine + 0.0030965 Protoheme + 0.18435 L-proline + Protein biosynthesis + 0.0030965 Putrescine + 0.0030965 Pyridoxal 5-phosphate + 0.0030965 Ubiquinone-8 + 0.0030965 Riboflavin + RNA transcription + 0.17946 L-serine + 0.0030965 Siroheme + 0.0030965 sulfate + 0.0030965 Spermidine + 0.0030965 5,6,7,8-Tetrahydrofolate + 0.0030965 Thiamine diphosphate + 0.21107 L-threonine + 0.047202 L-tryptophan + 0.12068 L-tyrosine + 0.025011 Undecaprenyl diphosphate + 0.090832 UTP + 0.35223 L-valine + 0.0030965 Zinc -> 0.025011 Peptidoglycan polymer (n-1 subunits) + 40 ADP + 0.0030965 apoprotein + Produced biomass + 0.0030965 Cobinamide + 0.0030965 5,6-Dimethylbenzimidazole + 40 proton + 39.9969 hydrogenphosphate + 0.48461 Diphosphate  (cytoplasm)